One subsystem of AGORA2 Escherichia coli P0298942 14, a genome-scale metabolic model of Escherichia coli P0298942 14, version 2.01: 1147 reactions (part 3 of 5).

452. Etravarine Dihydroxylated (M4, M5, M6) diffusion extracellular to periplasm
   Etravarine Dihydroxylated (M4, M5, M6) [extracellular space] ⇌ Etravarine Dihydroxylated (M4, M5, M6) [periplasm]

453. Dihydroxyvoriconazole Glucuronide diffusion extracellular to periplasm
   Dihydroxyvoriconazole Glucuronide [extracellular space] ⇌ Dihydroxyvoriconazole Glucuronide [periplasm]

454. Glucuronate transport in via proton symport Dihydroxyvoriconazole Glucuronide, periplasmatic
   Dihydroxyvoriconazole Glucuronide [periplasm] + H+ [periplasm] → Dihydroxyvoriconazole Glucuronide [cytosol] + H+ [cytosol]

455. beta-glucuronidase reaction product export Dihydroxyvoriconazole, periplasmatic
   Dihydroxyvoriconazole [cytosol] → Dihydroxyvoriconazole [periplasm]

456. Dihydroxyvoriconazole diffusion extracellular to periplasm
   Dihydroxyvoriconazole [extracellular space] ⇌ Dihydroxyvoriconazole [periplasm]

457. 2-deoxy-D-ribose diffusion extracellular to periplasm
   2-deoxy-D-ribose [extracellular space] ⇌ 2-deoxy-D-ribose [periplasm]

458. Deoxyribose transport via ABC system, periplasmatic
   ATP [cytosol] + 2-deoxy-D-ribose [periplasm] + H2O [cytosol] → ADP [cytosol] + 2-deoxy-D-ribose [cytosol] + H+ [cytosol] + phosphate [cytosol]

459. Deoxyuridine diffusion extracellular to periplasm
   Deoxyuridine [extracellular space] ⇌ Deoxyuridine [periplasm]

460. deoxyuridine transport in via proton symport, periplasmatic
   Deoxyuridine [periplasm] + H+ [periplasm] → Deoxyuridine [cytosol] + H+ [cytosol]

461. Dextrorphan O-Glucuronide diffusion extracellular to periplasm
   Dextrorphan O-Glucuronide [extracellular space] ⇌ Dextrorphan O-Glucuronide [periplasm]

462. Glucuronate transport in via proton symport Dextrorphan O-Glucuronide, periplasmatic
   Dextrorphan O-Glucuronide [periplasm] + H+ [periplasm] → Dextrorphan O-Glucuronide [cytosol] + H+ [cytosol]

463. beta-glucuronidase reaction product export Dextrorphan, periplasmatic
   Dextrorphan [cytosol] → Dextrorphan [periplasm]

464. Dextrorphan diffusion extracellular to periplasm
   Dextrorphan [extracellular space] ⇌ Dextrorphan [periplasm]

465. Efavirenz Glucuronide diffusion extracellular to periplasm
   Efavirenz Glucuronide [extracellular space] ⇌ Efavirenz Glucuronide [periplasm]

466. Glucuronate transport in via proton symport Efavirenz Glucuronide, periplasmatic
   Efavirenz Glucuronide [periplasm] + H+ [periplasm] → Efavirenz Glucuronide [cytosol] + H+ [cytosol]

467. beta-glucuronidase reaction product export Efavirenz, periplasmatic
   Efavirenz [cytosol] → Efavirenz [periplasm]

468. Efavirenz diffusion extracellular to periplasm
   Efavirenz [extracellular space] ⇌ Efavirenz [periplasm]

469. Eltrombopag Glucuronide (M2) diffusion extracellular to periplasm
   Eltrombopag Glucuronide (M2) [extracellular space] ⇌ Eltrombopag Glucuronide (M2) [periplasm]

470. Glucuronate transport in via proton symport Eltrombopag Glucuronide (M2), periplasmatic
   Eltrombopag Glucuronide (M2) [periplasm] + H+ [periplasm] → Eltrombopag Glucuronide (M2) [cytosol] + H+ [cytosol]

471. Eltrombopag M3 (Glucuronide Conjugate) diffusion extracellular to periplasm
   Eltrombopag M3 (Glucuronide Conjugate) [extracellular space] ⇌ Eltrombopag M3 (Glucuronide Conjugate) [periplasm]

472. Glucuronate transport in via proton symport Eltrombopag M3 (Glucuronide Conjugate), periplasmatic
   Eltrombopag M3 (Glucuronide Conjugate) [periplasm] + H+ [periplasm] → Eltrombopag M3 (Glucuronide Conjugate) [cytosol] + H+ [cytosol]

473. Eltrombopag M4 (Glucuronide Conjugate) diffusion extracellular to periplasm
   Eltrombopag M4 (Glucuronide Conjugate) [extracellular space] ⇌ Eltrombopag M4 (Glucuronide Conjugate) [periplasm]

474. Glucuronate transport in via proton symport Eltrombopag M4 (Glucuronide Conjugate), periplasmatic
   Eltrombopag M4 (Glucuronide Conjugate) [periplasm] + H+ [periplasm] → Eltrombopag M4 (Glucuronide Conjugate) [cytosol] + H+ [cytosol]

475. beta-glucuronidase reaction product export Eltrombopag, periplasmatic
   Eltrombopag [cytosol] → Eltrombopag [periplasm]

476. Eltrombopag diffusion extracellular to periplasm
   Eltrombopag [extracellular space] ⇌ Eltrombopag [periplasm]

477. 17beta-estradiol 3-glucosiduronic acid diffusion extracellular to periplasm
   17beta-estradiol 3-glucosiduronic acid [extracellular space] ⇌ 17beta-estradiol 3-glucosiduronic acid [periplasm]

478. Glucuronate transport in via proton symport estradiol-17-glucuronide, periplasmatic
   17beta-estradiol 3-glucosiduronic acid [periplasm] + H+ [periplasm] → 17beta-estradiol 3-glucosiduronic acid [cytosol] + H+ [cytosol]

479. beta-glucuronidase reaction product export estradiol, periplasmatic
   Estradiol c [cytosol] → Estradiol c [periplasm]

480. estradiol diffusion extracellular to periplasm
   Estradiol c [extracellular space] ⇌ Estradiol c [periplasm]

481. 16-Glucuronide-estriol diffusion extracellular to periplasm
   16-Glucuronide-estriol [extracellular space] ⇌ 16-Glucuronide-estriol [periplasm]

482. Glucuronate transport in via proton symport estriol-16-glucuronide, periplasmatic
   16-Glucuronide-estriol [periplasm] + H+ [periplasm] → 16-Glucuronide-estriol [cytosol] + H+ [cytosol]

483. beta-glucuronidase reaction product export estriol, periplasmatic
   Estriol c [cytosol] → Estriol c [periplasm]

484. estriol diffusion extracellular to periplasm
   Estriol c [extracellular space] ⇌ Estriol c [periplasm]

485. estrone 3-glucosiduronic acid diffusion extracellular to periplasm
   estrone 3-glucosiduronic acid [extracellular space] ⇌ estrone 3-glucosiduronic acid [periplasm]

486. Glucuronate transport in via proton symport Estrone-3-glucuronide, periplasmatic
   estrone 3-glucosiduronic acid [periplasm] + H+ [periplasm] → estrone 3-glucosiduronic acid [cytosol] + H+ [cytosol]

487. estrone diffusion extracellular to periplasm
   Estrone cytosol [extracellular space] ⇌ Estrone cytosol [periplasm]

488. beta-glucuronidase reaction product export estrone, periplasmatic
   Estrone cytosol [cytosol] → Estrone cytosol [periplasm]

489. etha[c] diffusion extracellular to periplasm
   Ethanolamine [extracellular space] ⇌ Ethanolamine [periplasm]

490. Ethanolamine transport in via proton symport, periplasmatic
   Ethanolamine [periplasm] + H+ [periplasm] → Ethanolamine [cytosol] + H+ [cytosol]

491. ethanesulfonate diffusion extracellular to periplasm
   ethanesulfonate [extracellular space] ⇌ ethanesulfonate [periplasm]

492. ethanesulfonate transport via ABC system, periplasmatic
   ATP [cytosol] + ethanesulfonate [periplasm] + H2O [cytosol] → ADP [cytosol] + ethanesulfonate [cytosol] + H+ [cytosol] + phosphate [cytosol]

493. ethanol diffusion extracellular to periplasm
   Ethanol [extracellular space] ⇌ Ethanol [periplasm]

494. ethanol reversible transport via proton symport, periplasmatic
   Ethanol [periplasm] + H+ [periplasm] ⇌ Ethanol [cytosol] + H+ [cytosol]

495. Ezetimibe Glucuronide diffusion extracellular to periplasm
   Ezetimibe Glucuronide [extracellular space] ⇌ Ezetimibe Glucuronide [periplasm]

496. Glucuronate transport in via proton symport Ezetimibe Glucuronide, periplasmatic
   Ezetimibe Glucuronide [periplasm] + H+ [periplasm] → Ezetimibe Glucuronide [cytosol] + H+ [cytosol]

497. beta-glucuronidase reaction product export Ezetimibe, periplasmatic
   Ezetimibe [cytosol] → Ezetimibe [periplasm]

498. Ezetimibe diffusion extracellular to periplasm
   Ezetimibe [extracellular space] ⇌ Ezetimibe [periplasm]

499. formaldehyde diffusion extracellular to periplasm
   formaldehyde [extracellular space] ⇌ formaldehyde [periplasm]

500. Free Diffusion, periplasmatic
   formaldehyde [periplasm] ⇌ formaldehyde [cytosol]

501. 5-Fluorocytosine diffusion extracellular to periplasm
   5-Fluorocytosine [extracellular space] ⇌ 5-Fluorocytosine [periplasm]

502. 5-fluorocytosine transport via Faciliated Diffusion, periplasmatic
   5-Fluorocytosine [periplasm] ⇌ 5-Fluorocytosine [cytosol]

503. Fe2+ diffusion extracellular to periplasm
   Fe2+ [extracellular space] ⇌ Fe2+ [periplasm]

504. iron (II) transport via ABC system, periplasmatic
   ATP [cytosol] + Fe2+ [periplasm] + H2O [cytosol] → ADP [cytosol] + Fe2+ [cytosol] + H+ [cytosol] + phosphate [cytosol]

505. Fe3+ diffusion extracellular to periplasm
   Fe3+ [extracellular space] ⇌ Fe3+ [periplasm]

506. iron (III) transport via ABC system, periplasmatic, EC 3.6.3.30
   ATP [cytosol] + Fe3+ [periplasm] + H2O [cytosol] → ADP [cytosol] + Fe3+ [cytosol] + H+ [cytosol] + phosphate [cytosol]

507. iron III transport, periplasmatic
   Fe3+ [periplasm] → Fe3+ [cytosol]

508. Ferrichrome diffusion extracellular to periplasm
   Ferrichrome [extracellular space] ⇌ Ferrichrome [periplasm]

509. Ferrichrome transport via ABC module, periplasmatic, EC 3.6.3.34
   ATP [cytosol] + Ferrichrome [periplasm] + H2O [cytosol] → ADP [cytosol] + Ferrichrome [cytosol] + H+ [cytosol] + phosphate [cytosol]

510. Folate secretion, periplasmatic
   Folate [cytosol] → Folate [periplasm]

511. Folate diffusion extracellular to periplasm
   Folate [extracellular space] ⇌ Folate [periplasm]

512. Formate diffusion extracellular to periplasm
   Formate [extracellular space] ⇌ Formate [periplasm]

513. formate transport in via proton symport, periplasmatic
   Formate [periplasm] + H+ [periplasm] ⇌ Formate [cytosol] + H+ [cytosol]

514. D-Fructuronate diffusion extracellular to periplasm
   D-Fructuronate [extracellular space] ⇌ D-Fructuronate [periplasm]

515. D-fructuronate transport via proton symport, reversible, periplasmatic
   D-Fructuronate [periplasm] + H+ [periplasm] ⇌ D-Fructuronate [cytosol] + H+ [cytosol]

516. D-Fructose diffusion extracellular to periplasm
   D-Fructose [extracellular space] ⇌ D-Fructose [periplasm]

517. D-fructose transport via PEP:Pyr PTS, periplasmatic
   D-Fructose [periplasm] + Phosphoenolpyruvate [cytosol] → D-Fructose 1-phosphate [cytosol] + Pyruvate [cytosol]

518. L-Fucose 1-phosphate diffusion extracellular to periplasm
   L-Fucose 1-phosphate [extracellular space] ⇌ L-Fucose 1-phosphate [periplasm]

519. Fucose 1-phosphate transport via phosphate antiport, periplasmatic
   L-Fucose 1-phosphate [periplasm] + 2 phosphate [cytosol] ⇌ L-Fucose 1-phosphate [cytosol] + 2 phosphate [periplasm]

520. Fumarate diffusion extracellular to periplasm
   Fumarate [extracellular space] ⇌ Fumarate [periplasm]

521. Fumarate transport via proton symport (2 H), periplasmatic
   Fumarate [periplasm] + 2 H+ [periplasm] → Fumarate [cytosol] + 2 H+ [cytosol]

522. Fumarate transport via diffusion, periplasmatic
   Fumarate [cytosol] ⇌ Fumarate [periplasm]

523. fumarate irreversible transport via symport, periplasmatic
   Fumarate [periplasm] + H+ [periplasm] → Fumarate [cytosol] + H+ [cytosol]

524. fluvstatin-glucuronide diffusion extracellular to periplasm
   fluvstatin-glucuronide [extracellular space] ⇌ fluvstatin-glucuronide [periplasm]

525. Glucuronate transport in via proton symport fluvstatin-glucuronide, periplasmatic
   fluvstatin-glucuronide [periplasm] + H+ [periplasm] → fluvstatin-glucuronide [cytosol] + H+ [cytosol]

526. des-isopropyl-dihydro-fluvastatin-tetranor-glucuronide diffusion extracellular to periplasm
   des-isopropyl-dihydro-fluvastatin-tetranor-glucuronide [extracellular space] ⇌ des-isopropyl-dihydro-fluvastatin-tetranor-glucuronide [periplasm]

527. Glucuronate transport in via proton symport des-isopropyl-dihydro-fluvastatin-tetranor-glucuronide, periplasmatic
   des-isopropyl-dihydro-fluvastatin-tetranor-glucuronide [periplasm] + H+ [periplasm] → des-isopropyl-dihydro-fluvastatin-tetranor-glucuronide [cytosol] + H+ [cytosol]

528. beta-glucuronidase reaction product export des-isopropyl-dihydro-fluvastatin-tetranor, periplasmatic
   des-isopropyl-dihydro-fluvastatin-tetranor [cytosol] → des-isopropyl-dihydro-fluvastatin-tetranor [periplasm]

529. des-isopropyl-dihydro-fluvastatin-tetranor diffusion extracellular to periplasm
   des-isopropyl-dihydro-fluvastatin-tetranor [extracellular space] ⇌ des-isopropyl-dihydro-fluvastatin-tetranor [periplasm]

530. beta-glucuronidase reaction product export fluvastatin, periplasmatic
   fluvastatin [cytosol] → fluvastatin [periplasm]

531. fluvastatin diffusion extracellular to periplasm
   fluvastatin [extracellular space] ⇌ fluvastatin [periplasm]

532. D-Glucose 6-phosphate diffusion extracellular to periplasm
   D-Glucose 6-phosphate [extracellular space] ⇌ D-Glucose 6-phosphate [periplasm]

533. Glucose-6-phosphate transport via phosphate antiport, periplasmatic
   D-Glucose 6-phosphate [periplasm] + 2 phosphate [cytosol] → D-Glucose 6-phosphate [cytosol] + 2 phosphate [periplasm]

534. D-Galactonate diffusion extracellular to periplasm
   D-Galactonate [extracellular space] ⇌ D-Galactonate [periplasm]

535. D-galactonate transport via proton symport, reversible, periplasmatic
   D-Galactonate [periplasm] + H+ [periplasm] ⇌ D-Galactonate [cytosol] + H+ [cytosol]

536. D-Galactarate diffusion extracellular to periplasm
   D-Galactarate [extracellular space] ⇌ D-Galactarate [periplasm]

537. galactarate transport in via proton symport, periplasmatic
   D-Galactarate [periplasm] + H+ [periplasm] ⇌ D-Galactarate [cytosol] + H+ [cytosol]

538. galactitol diffusion extracellular to periplasm
   galactitol [extracellular space] ⇌ galactitol [periplasm]

539. Galactitol transport via PEP:Pyr PTS, periplasmatic
   galactitol [periplasm] + Phosphoenolpyruvate [cytosol] → Galactitol 1-phosphate [cytosol] + Pyruvate [cytosol]

540. galacturonate transport in via proton symport, periplasmatic
   D-Galacturonate [cytosol] + H+ [cytosol] ⇌ D-Galacturonate [periplasm] + H+ [periplasm]

541. D-Galacturonate diffusion extracellular to periplasm
   D-Galacturonate [extracellular space] ⇌ D-Galacturonate [periplasm]

542. D-Galactose diffusion extracellular to periplasm
   D-Galactose [extracellular space] ⇌ D-Galactose [periplasm]

543. D-galactose transport via ABC system, periplasmatic, EC 3.6.3.17
   ATP [cytosol] + D-Galactose [periplasm] + H2O [cytosol] → ADP [cytosol] + D-Galactose [cytosol] + H+ [cytosol] + phosphate [cytosol]

544. Galactose Transport (Uniport), periplasmatic
   D-Galactose [periplasm] ⇌ D-Galactose [cytosol]

545. D-Galactose Transport via Proton Symport, periplasmatic
   D-Galactose [periplasm] + 2 H+ [periplasm] → D-Galactose [cytosol] + 2 H+ [cytosol]

546. D-Glucosamine diffusion extracellular to periplasm
   D-Glucosamine [extracellular space] ⇌ D-Glucosamine [periplasm]

547. D-glucosamine transport via PEP:Pyr PTS, periplasmatic
   D-Glucosamine [periplasm] + Phosphoenolpyruvate [cytosol] → D-Glucosamine 6-phosphate [cytosol] + Pyruvate [cytosol]

548. gamma-butyrobetaine transport, periplasmatic
   gamma-butyrobetaine [cytosol] → gamma-butyrobetaine [periplasm]

549. glucuronide-conjugate of 3-methoxy-acetaminophen diffusion extracellular to periplasm
   glucuronide-conjugate of 3-methoxy-acetaminophen [extracellular space] ⇌ glucuronide-conjugate of 3-methoxy-acetaminophen [periplasm]

550. Glucuronate transport in via proton symport glucuronide-conjugate of 3-methoxy-acetaminophen, periplasmatic
   glucuronide-conjugate of 3-methoxy-acetaminophen [periplasm] + H+ [periplasm] → glucuronide-conjugate of 3-methoxy-acetaminophen [cytosol] + H+ [cytosol]

551. D-gluconate diffusion extracellular to periplasm
   D-gluconate [extracellular space] ⇌ D-gluconate [periplasm]

552. D-gluconate transport via proton symport, reversible, periplasmatic
   D-gluconate [periplasm] + H+ [periplasm] ⇌ D-gluconate [cytosol] + H+ [cytosol]

553. D-glucarate(2-) diffusion extracellular to periplasm
   D-glucarate(2-) [extracellular space] ⇌ D-glucarate(2-) [periplasm]

554. glucarate transport in via proton symport, periplasmatic
   D-glucarate(2-) [periplasm] + H+ [periplasm] ⇌ D-glucarate(2-) [cytosol] + H+ [cytosol]

555. D-glucuronate diffusion extracellular to periplasm
   D-glucuronate [extracellular space] ⇌ D-glucuronate [periplasm]

556. glucuronate transport in via proton symport, periplasmatic
   D-glucuronate [periplasm] + H+ [periplasm] ⇌ D-glucuronate [cytosol] + H+ [cytosol]

557. D-glucose diffusion extracellular to periplasm
   D-glucose [extracellular space] ⇌ D-glucose [periplasm]

558. D-glucose transport via ABC system, periplasmatic, EC 3.6.3.17
   ATP [cytosol] + D-glucose [periplasm] + H2O [cytosol] → ADP [cytosol] + D-glucose [cytosol] + H+ [cytosol] + phosphate [cytosol]

559. D-glucose transport via PEP:Pyr PTS, periplasmatic
   D-glucose [periplasm] + Phosphoenolpyruvate [cytosol] → D-Glucose 6-phosphate [cytosol] + Pyruvate [cytosol]

560. L-glutamine diffusion extracellular to periplasm
   L-glutamine [extracellular space] ⇌ L-glutamine [periplasm]

561. L-glutamine transport via ABC system, periplasmatic, EC 3.6.3.21
   ATP [cytosol] + L-glutamine [periplasm] + H2O [cytosol] → ADP [cytosol] + L-glutamine [cytosol] + H+ [cytosol] + phosphate [cytosol]

562. L-glutamine reversible transport via proton symport, periplasmatic
   L-glutamine [periplasm] + H+ [periplasm] ⇌ L-glutamine [cytosol] + H+ [cytosol]

563. Galantamine Glucuronide diffusion extracellular to periplasm
   Galantamine Glucuronide [extracellular space] ⇌ Galantamine Glucuronide [periplasm]

564. Glucuronate transport in via proton symport Galantamine Glucuronide, periplasmatic
   Galantamine Glucuronide [periplasm] + H+ [periplasm] → Galantamine Glucuronide [cytosol] + H+ [cytosol]

565. beta-glucuronidase reaction product export Galantamine, periplasmatic
   Galantamine [cytosol] → Galantamine [periplasm]

566. Galantamine diffusion extracellular to periplasm
   Galantamine [extracellular space] ⇌ Galantamine [periplasm]

567. L-glutamate diffusion extracellular to periplasm
   L-glutamate [extracellular space] ⇌ L-glutamate [periplasm]

568. L-glutamate transport via ABC system, periplasmatic, EC 3.6.3.21
   ATP [cytosol] + L-glutamate [periplasm] + H2O [cytosol] → ADP [cytosol] + L-glutamate [cytosol] + H+ [cytosol] + phosphate [cytosol]

569. L-glutamate transport in via proton symport, periplasmatic
   L-glutamate [periplasm] + H+ [periplasm] → L-glutamate [cytosol] + H+ [cytosol]

570. Major Facilitator (Mfs) Tcdb:2.A.18.6.3, periplasmatic
   L-glutamate [periplasm] + Sodium [periplasm] → L-glutamate [cytosol] + Sodium [cytosol]

571. Glycyl-L-asparagine diffusion extracellular to periplasm
   Glycyl-L-asparagine [extracellular space] ⇌ Glycyl-L-asparagine [periplasm]

572. Glycyl-L-asparagine transport via ABC system, periplasmatic
   ATP [cytosol] + Glycyl-L-asparagine [periplasm] + H2O [cytosol] → ADP [cytosol] + Glycyl-L-asparagine [cytosol] + H+ [cytosol] + phosphate [cytosol]

573. Glycyl-L-aspartate diffusion extracellular to periplasm
   Glycyl-L-aspartate [extracellular space] ⇌ Glycyl-L-aspartate [periplasm]

574. Glycyl-L-aspartate transport via ABC system, periplasmatic
   ATP [cytosol] + Glycyl-L-aspartate [periplasm] + H2O [cytosol] → ADP [cytosol] + Glycyl-L-aspartate [cytosol] + H+ [cytosol] + phosphate [cytosol]

575. glycine betaine diffusion extracellular to periplasm
   glycine betaine [extracellular space] ⇌ glycine betaine [periplasm]

576. Glycine betaine transport via ABC system, periplasmatic
   ATP [cytosol] + glycine betaine [periplasm] + H2O [cytosol] → ADP [cytosol] + glycine betaine [cytosol] + H+ [cytosol] + phosphate [cytosol]

577. Glycine betaine transport via proton symport, reversible, periplasmatic
   glycine betaine [periplasm] + H+ [periplasm] ⇌ glycine betaine [cytosol] + H+ [cytosol]

578. Glycerol 3-phosphate diffusion extracellular to periplasm
   Glycerol 3-phosphate [extracellular space] ⇌ Glycerol 3-phosphate [periplasm]

579. sn-Glycerol 3-phosphate transport via ABC system, periplasmatic, EC 3.6.3.20
   ATP [cytosol] + Glycerol 3-phosphate [periplasm] + H2O [cytosol] → ADP [cytosol] + Glycerol 3-phosphate [cytosol] + H+ [cytosol] + phosphate [cytosol]

580. glycerol-3-phosphate transport in via proton symport irreversible, periplasmatic
   Glycerol 3-phosphate [periplasm] + H+ [periplasm] → Glycerol 3-phosphate [cytosol] + H+ [cytosol]

581. glycolate diffusion extracellular to periplasm
   glycolate [extracellular space] ⇌ glycolate [periplasm]

582. glycolate transport via proton symport, reversible, periplasmatic
   glycolate [periplasm] + H+ [periplasm] ⇌ glycolate [cytosol] + H+ [cytosol]

583. Gly-Cys diffusion extracellular to periplasm
   Gly-Cys [extracellular space] ⇌ Gly-Cys [periplasm]

584. Gly-Cys ABC transporter, periplasmatic
   ATP [cytosol] + Gly-Cys [periplasm] + H2O [cytosol] → ADP [cytosol] + Gly-Cys [cytosol] + H+ [cytosol] + phosphate [cytosol]

585. Glycerol diffusion extracellular to periplasm
   Glycerol [extracellular space] ⇌ Glycerol [periplasm]

586. Glycerol Transport via Channel, periplasmatic
   Glycerol [cytosol] ⇌ Glycerol [periplasm]

587. Glycyl-L-glutamine diffusion extracellular to periplasm
   Glycyl-L-glutamine [extracellular space] ⇌ Glycyl-L-glutamine [periplasm]

588. Glycyl-L-glutamine transport via ABC system, periplasmatic
   ATP [cytosol] + Glycyl-L-glutamine [periplasm] + H2O [cytosol] → ADP [cytosol] + Glycyl-L-glutamine [cytosol] + H+ [cytosol] + phosphate [cytosol]

589. Glycyl-L-glutamate diffusion extracellular to periplasm
   Glycyl-L-glutamate [extracellular space] ⇌ Glycyl-L-glutamate [periplasm]

590. Glycyl-L-glutamate transport via ABC system, periplasmatic
   ATP [cytosol] + Glycyl-L-glutamate [periplasm] + H2O [cytosol] → ADP [cytosol] + Glycyl-L-glutamate [cytosol] + H+ [cytosol] + phosphate [cytosol]

591. Glycylleucine diffusion extracellular to periplasm
   Glycylleucine [extracellular space] ⇌ Glycylleucine [periplasm]

592. Transport of Glycylleucine by the Apical Pept1 Amino Acid Transporters, periplasmatic
   Glycylleucine [periplasm] + H+ [periplasm] → Glycylleucine [cytosol] + H+ [cytosol]

593. Glycyl-L-methionine diffusion extracellular to periplasm
   Glycyl-L-methionine [extracellular space] ⇌ Glycyl-L-methionine [periplasm]

594. Glycyl-L-methionine transport via ABC system, periplasmatic
   ATP [cytosol] + Glycyl-L-methionine [periplasm] + H2O [cytosol] → ADP [cytosol] + Glycyl-L-methionine [cytosol] + H+ [cytosol] + phosphate [cytosol]

595. Glycylphenylalanine diffusion extracellular to periplasm
   Glycylphenylalanine [extracellular space] ⇌ Glycylphenylalanine [periplasm]

596. Glycyl-L-phenylalanine transport via ABC system, periplasmatic
   ATP [cytosol] + Glycylphenylalanine [periplasm] + H2O [cytosol] → ADP [cytosol] + Glycylphenylalanine [cytosol] + H+ [cytosol] + phosphate [cytosol]

597. Glycylproline diffusion extracellular to periplasm
   Glycylproline [extracellular space] ⇌ Glycylproline [periplasm]

598. Glycyl-L-proline transport via ABC system, periplasmatic
   ATP [cytosol] + Glycylproline [periplasm] + H2O [cytosol] → ADP [cytosol] + Glycylproline [cytosol] + H+ [cytosol] + phosphate [cytosol]

599. Glycyl-L-tyrosine diffusion extracellular to periplasm
   Glycyl-L-tyrosine [extracellular space] ⇌ Glycyl-L-tyrosine [periplasm]

600. Glycyl-L-tyrosine transport via ABC system, periplasmatic
   ATP [cytosol] + Glycyl-L-tyrosine [periplasm] + H2O [cytosol] → ADP [cytosol] + Glycyl-L-tyrosine [cytosol] + H+ [cytosol] + phosphate [cytosol]

601. Glycine diffusion extracellular to periplasm
   Glycine [extracellular space] ⇌ Glycine [periplasm]

602. Glycine Reversible Transport via Proton Symport, periplasmatic
   Glycine [periplasm] + H+ [periplasm] ⇌ Glycine [cytosol] + H+ [cytosol]

603. Gemfibrozil 1-O-Beta-Glucuronide diffusion extracellular to periplasm
   Gemfibrozil 1-O-Beta-Glucuronide [extracellular space] ⇌ Gemfibrozil 1-O-Beta-Glucuronide [periplasm]

604. Glucuronate transport in via proton symport Gemfibrozil 1-O-Beta-Glucuronide, periplasmatic
   Gemfibrozil 1-O-Beta-Glucuronide [periplasm] + H+ [periplasm] → Gemfibrozil 1-O-Beta-Glucuronide [cytosol] + H+ [cytosol]

605. M3 Glucuronide diffusion extracellular to periplasm
   M3 Glucuronide [extracellular space] ⇌ M3 Glucuronide [periplasm]

606. Glucuronate transport in via proton symport M3 Glucuronide, periplasmatic
   M3 Glucuronide [periplasm] + H+ [periplasm] → M3 Glucuronide [cytosol] + H+ [cytosol]

607. beta-glucuronidase reaction product export Gemfibrozil M3 (Benzoic Acid Metabolite), periplasmatic
   Gemfibrozil M3 (Benzoic Acid Metabolite) [cytosol] → Gemfibrozil M3 (Benzoic Acid Metabolite) [periplasm]

608. Gemfibrozil M3 (Benzoic Acid Metabolite) diffusion extracellular to periplasm
   Gemfibrozil M3 (Benzoic Acid Metabolite) [extracellular space] ⇌ Gemfibrozil M3 (Benzoic Acid Metabolite) [periplasm]

609. M2 Glucuronide diffusion extracellular to periplasm
   M2 Glucuronide [extracellular space] ⇌ M2 Glucuronide [periplasm]

610. Glucuronate transport in via proton symport M2 Glucuronide, periplasmatic
   M2 Glucuronide [periplasm] + H+ [periplasm] → M2 Glucuronide [cytosol] + H+ [cytosol]

611. beta-glucuronidase reaction product export Gemfibrozil M2 (Benzyl Alcohol Metabolite), periplasmatic
   Gemfibrozil M2 (Benzyl Alcohol Metabolite) [cytosol] → Gemfibrozil M2 (Benzyl Alcohol Metabolite) [periplasm]

612. Gemfibrozil M2 (Benzyl Alcohol Metabolite) diffusion extracellular to periplasm
   Gemfibrozil M2 (Benzyl Alcohol Metabolite) [extracellular space] ⇌ Gemfibrozil M2 (Benzyl Alcohol Metabolite) [periplasm]

613. M1 Glucuronide diffusion extracellular to periplasm
   M1 Glucuronide [extracellular space] ⇌ M1 Glucuronide [periplasm]

614. Glucuronate transport in via proton symport M1 Glucuronide, periplasmatic
   M1 Glucuronide [periplasm] + H+ [periplasm] → M1 Glucuronide [cytosol] + H+ [cytosol]

615. beta-glucuronidase reaction product export Gemfibrozil M1 (4-Ring Hydroxylated Metabolite), periplasmatic
   Gemfibrozil M1 (4-Ring Hydroxylated Metabolite) [cytosol] → Gemfibrozil M1 (4-Ring Hydroxylated Metabolite) [periplasm]

616. Gemfibrozil M1 (4-Ring Hydroxylated Metabolite) diffusion extracellular to periplasm
   Gemfibrozil M1 (4-Ring Hydroxylated Metabolite) [extracellular space] ⇌ Gemfibrozil M1 (4-Ring Hydroxylated Metabolite) [periplasm]

617. beta-glucuronidase reaction product export Gemfibrozil, periplasmatic
   Gemfibrozil [cytosol] → Gemfibrozil [periplasm]

618. Gemfibrozil diffusion extracellular to periplasm
   Gemfibrozil [extracellular space] ⇌ Gemfibrozil [periplasm]

619. Guanosine diffusion extracellular to periplasm
   Guanosine [extracellular space] ⇌ Guanosine [periplasm]

620. Guanosine Transport in via Proton Symport Reversible, periplasmatic
   Guanosine [periplasm] + H+ [periplasm] ⇌ Guanosine [cytosol] + H+ [cytosol]

621. glucuronide-thiomethyl-acetaminophen conjugate diffusion extracellular to periplasm
   glucuronide-thiomethyl-acetaminophen conjugate [extracellular space] ⇌ glucuronide-thiomethyl-acetaminophen conjugate [periplasm]

622. Glucuronate transport in via proton symport glucuronide-thiomethyl-acetaminophen conjugate, periplasmatic
   glucuronide-thiomethyl-acetaminophen conjugate [periplasm] + H+ [periplasm] → glucuronide-thiomethyl-acetaminophen conjugate [cytosol] + H+ [cytosol]

623. Water diffusion extracellular to periplasm
   H2O [extracellular space] ⇌ H2O [periplasm]

624. H2O Transport via Diffusion, periplasmatic
   H2O [periplasm] ⇌ H2O [cytosol]

625. hydrogen transport, periplasmatic
   Hydrogen [cytosol] ⇌ Hydrogen [periplasm]

626. Hydrogen diffusion extracellular to periplasm
   Hydrogen [extracellular space] ⇌ Hydrogen [periplasm]

627. Hexadecanoate (n-C16:0) diffusion extracellular to periplasm
   Hexadecanoate (n-C16:0) [extracellular space] ⇌ Hexadecanoate (n-C16:0) [periplasm]

628. Hexadecanoate transport via proton symport, periplasmatic
   H+ [periplasm] + Hexadecanoate (n-C16:0) [periplasm] → H+ [cytosol] + Hexadecanoate (n-C16:0) [cytosol]

629. hexanesulfonate diffusion extracellular to periplasm
   hexanesulfonate [extracellular space] ⇌ hexanesulfonate [periplasm]

630. hexanesulfonate transport via ABC system, periplasmatic
   ATP [cytosol] + H2O [cytosol] + hexanesulfonate [periplasm] → ADP [cytosol] + H+ [cytosol] + hexanesulfonate [cytosol] + phosphate [cytosol]

631. Mercury (Hg+2) ABC transporter, periplasmatic
   ATP [cytosol] + H2O [cytosol] + Hg2+ [cytosol] → ADP [cytosol] + H+ [cytosol] + Hg2+ [periplasm] + phosphate [cytosol]

632. Hg2+ diffusion extracellular to periplasm
   Hg2+ [extracellular space] ⇌ Hg2+ [periplasm]

633. L-histidine diffusion extracellular to periplasm
   L-histidine [extracellular space] ⇌ L-histidine [periplasm]

634. Transport of L-Histidine by Y+ Transporter, periplasmatic
   L-histidine [cytosol] ⇌ L-histidine [periplasm]

635. L-histidine transport via ABC system, periplasmatic, EC 3.6.3.21
   ATP [cytosol] + H2O [cytosol] + L-histidine [periplasm] → ADP [cytosol] + H+ [cytosol] + L-histidine [cytosol] + phosphate [cytosol]

636. L histidine transport in via proton symport, periplasmatic
   H+ [periplasm] + L-histidine [periplasm] → H+ [cytosol] + L-histidine [cytosol]

637. Hesperetin 3,7-Diglucuronide diffusion extracellular to periplasm
   Hesperetin 3,7-Diglucuronide [extracellular space] ⇌ Hesperetin 3,7-Diglucuronide [periplasm]

638. Glucuronate transport in via proton symport Hesperetin 3 7-Diglucuronide, periplasmatic
   H+ [periplasm] + Hesperetin 3,7-Diglucuronide [periplasm] → H+ [cytosol] + Hesperetin 3,7-Diglucuronide [cytosol]

639. Hesperetin 3-O-Glucuronide 7-Sulfate diffusion extracellular to periplasm
   Hesperetin 3-O-Glucuronide 7-Sulfate [extracellular space] ⇌ Hesperetin 3-O-Glucuronide 7-Sulfate [periplasm]

640. Glucuronate transport in via proton symport Hesperetin 3-O-Glucuronide 7-Sulfate, periplasmatic
   H+ [periplasm] + Hesperetin 3-O-Glucuronide 7-Sulfate [periplasm] → H+ [cytosol] + Hesperetin 3-O-Glucuronide 7-Sulfate [cytosol]

641. Hesperetin 3-O-Glucuronide (Aglycone Of Hesperidin) diffusion extracellular to periplasm
   Hesperetin 3-O-Glucuronide (Aglycone Of Hesperidin) [extracellular space] ⇌ Hesperetin 3-O-Glucuronide (Aglycone Of Hesperidin) [periplasm]

642. Glucuronate transport in via proton symport Hesperetin 3-O-Glucuronide (Aglycone Of Hesperidin), periplasmatic
   H+ [periplasm] + Hesperetin 3-O-Glucuronide (Aglycone Of Hesperidin) [periplasm] → H+ [cytosol] + Hesperetin 3-O-Glucuronide (Aglycone Of Hesperidin) [cytosol]

643. beta-glucuronidase reaction product export Hesperetin 3-O-Glucuronide (Aglycone Of Hesperidin), periplasmatic
   Hesperetin 3-O-Glucuronide (Aglycone Of Hesperidin) [cytosol] → Hesperetin 3-O-Glucuronide (Aglycone Of Hesperidin) [periplasm]

644. beta-glucuronidase reaction product export Hesperetin 3-O-Sulfate, periplasmatic
   Hesperetin 3-O-Sulfate [cytosol] → Hesperetin 3-O-Sulfate [periplasm]

645. Hesperetin 3-O-Sulfate diffusion extracellular to periplasm
   Hesperetin 3-O-Sulfate [extracellular space] ⇌ Hesperetin 3-O-Sulfate [periplasm]

646. Hesperetin 7-O-Glucuronide 3-Sulfate diffusion extracellular to periplasm
   Hesperetin 7-O-Glucuronide 3-Sulfate [extracellular space] ⇌ Hesperetin 7-O-Glucuronide 3-Sulfate [periplasm]

647. Glucuronate transport in via proton symport Hesperetin 7-O-Glucuronide 3-Sulfate, periplasmatic
   H+ [periplasm] + Hesperetin 7-O-Glucuronide 3-Sulfate [periplasm] → H+ [cytosol] + Hesperetin 7-O-Glucuronide 3-Sulfate [cytosol]

648. Hesperetin 7-O-Glucuronide (Aglycone Of Hesperidin) diffusion extracellular to periplasm
   Hesperetin 7-O-Glucuronide (Aglycone Of Hesperidin) [extracellular space] ⇌ Hesperetin 7-O-Glucuronide (Aglycone Of Hesperidin) [periplasm]

649. Glucuronate transport in via proton symport Hesperetin 7-O-Glucuronide (Aglycone Of Hesperidin), periplasmatic
   H+ [periplasm] + Hesperetin 7-O-Glucuronide (Aglycone Of Hesperidin) [periplasm] → H+ [cytosol] + Hesperetin 7-O-Glucuronide (Aglycone Of Hesperidin) [cytosol]

650. beta-glucuronidase reaction product export Hesperetin 7-O-Glucuronide (Aglycone Of Hesperidin), periplasmatic
   Hesperetin 7-O-Glucuronide (Aglycone Of Hesperidin) [cytosol] → Hesperetin 7-O-Glucuronide (Aglycone Of Hesperidin) [periplasm]

651. beta-glucuronidase reaction product export Hesperetin 7-O-Sulfate, periplasmatic
   Hesperetin 7-O-Sulfate [cytosol] → Hesperetin 7-O-Sulfate [periplasm]

652. Hesperetin 7-O-Sulfate diffusion extracellular to periplasm
   Hesperetin 7-O-Sulfate [extracellular space] ⇌ Hesperetin 7-O-Sulfate [periplasm]

653. beta-glucuronidase reaction product export Hesperetin, periplasmatic
   Hesperetin [cytosol] → Hesperetin [periplasm]

654. Hesperetin diffusion extracellular to periplasm
   Hesperetin [extracellular space] ⇌ Hesperetin [periplasm]

655. Hypoxanthine diffusion extracellular to periplasm
   Hypoxanthine [extracellular space] ⇌ Hypoxanthine [periplasm]

656. Hypoxanthine transport irreversible, periplasmatic
   Hypoxanthine [periplasm] → Hypoxanthine [cytosol]

657. proton diffusion extracellular to periplasm
   H+ [extracellular space] ⇌ H+ [periplasm]

658. ibuprofen acyl glucuronide diffusion extracellular to periplasm
   ibuprofen acyl glucuronide [extracellular space] ⇌ ibuprofen acyl glucuronide [periplasm]

659. Glucuronate transport in via proton symport ibuprofen acyl glucuronide, periplasmatic
   H+ [periplasm] + ibuprofen acyl glucuronide [periplasm] → H+ [cytosol] + ibuprofen acyl glucuronide [cytosol]

660. beta-glucuronidase reaction product export ibuprofen-S, periplasmatic
   ibuprofen-S [cytosol] → ibuprofen-S [periplasm]

661. ibuprofen-S diffusion extracellular to periplasm
   ibuprofen-S [extracellular space] ⇌ ibuprofen-S [periplasm]

662. L-Idonate diffusion extracellular to periplasm
   L-Idonate [extracellular space] ⇌ L-Idonate [periplasm]

663. L-idonate transport via proton symport, reversible, periplasmatic, EC 3.6.3
   H+ [periplasm] + L-Idonate [periplasm] ⇌ H+ [cytosol] + L-Idonate [cytosol]

664. L-isoleucine diffusion extracellular to periplasm
   L-isoleucine [extracellular space] ⇌ L-isoleucine [periplasm]

665. L-isoleucine transport via ABC system, periplasmatic
   ATP [cytosol] + H2O [cytosol] + L-isoleucine [periplasm] → ADP [cytosol] + H+ [cytosol] + L-isoleucine [cytosol] + phosphate [cytosol]

666. L-isoleucine reversible transport via proton symport, periplasmatic
   H+ [periplasm] + L-isoleucine [periplasm] ⇌ H+ [cytosol] + L-isoleucine [cytosol]

667. Transport of L-Isoleucine  via Sodium Symport, periplasmatic
   L-isoleucine [periplasm] + Sodium [periplasm] → L-isoleucine [cytosol] + Sodium [cytosol]

668. Indomethacin Glucuronide diffusion extracellular to periplasm
   Indomethacin Glucuronide [extracellular space] ⇌ Indomethacin Glucuronide [periplasm]

669. Glucuronate transport in via proton symport Indomethacin Glucuronide, periplasmatic
   H+ [periplasm] + Indomethacin Glucuronide [periplasm] → H+ [cytosol] + Indomethacin Glucuronide [cytosol]

670. beta-glucuronidase reaction product export Indomethacin, periplasmatic
   Indomethacin [cytosol] → Indomethacin [periplasm]

671. Indomethacin diffusion extracellular to periplasm
   Indomethacin [extracellular space] ⇌ Indomethacin [periplasm]

672. indole-3-acetate diffusion extracellular to periplasm
   indole-3-acetate [extracellular space] ⇌ indole-3-acetate [periplasm]

673. Indole-3-acetate transport in via proton symport reversible, periplasmatic
   H+ [periplasm] + indole-3-acetate [periplasm] ⇌ H+ [cytosol] + indole-3-acetate [cytosol]

674. Indole diffusion extracellular to periplasm
   Indole [extracellular space] ⇌ Indole [periplasm]

675. Indole transport via proton symport, reversible, periplasmatic
   H+ [periplasm] + Indole [periplasm] ⇌ H+ [cytosol] + Indole [cytosol]

676. Inosine diffusion extracellular to periplasm
   Inosine [extracellular space] ⇌ Inosine [periplasm]

677. Inosine Transport in via Proton Symport, Reversible, periplasmatic
   H+ [periplasm] + Inosine [periplasm] ⇌ H+ [cytosol] + Inosine [cytosol]

678. Indanyl Glucuronide M1 diffusion extracellular to periplasm
   Indanyl Glucuronide M1 [extracellular space] ⇌ Indanyl Glucuronide M1 [periplasm]

679. Glucuronate transport in via proton symport Indanyl Glucuronide M1, periplasmatic
   H+ [periplasm] + Indanyl Glucuronide M1 [periplasm] → H+ [cytosol] + Indanyl Glucuronide M1 [cytosol]

680. beta-glucuronidase reaction product export Indinavir, periplasmatic
   Indinavir [cytosol] → Indinavir [periplasm]

681. Indinavir diffusion extracellular to periplasm
   Indinavir [extracellular space] ⇌ Indinavir [periplasm]

682. Isethionic acid diffusion extracellular to periplasm
   Isethionic acid [extracellular space] ⇌ Isethionic acid [periplasm]

683. isethionate transport via ABC system, periplasmatic
   ATP [cytosol] + H2O [cytosol] + Isethionic acid [periplasm] → ADP [cytosol] + H+ [cytosol] + Isethionic acid [cytosol] + phosphate [cytosol]

684. Isoniazid diffusion extracellular to periplasm
   Isoniazid [extracellular space] ⇌ Isoniazid [periplasm]

685. Isoniazid permease, periplasmatic
   Isoniazid [periplasm] ⇌ Isoniazid [cytosol]

686. Isosorbide 5-Mononitrate 2-Beta-D-Glucuronide diffusion extracellular to periplasm
   Isosorbide 5-Mononitrate 2-Beta-D-Glucuronide [extracellular space] ⇌ Isosorbide 5-Mononitrate 2-Beta-D-Glucuronide [periplasm]

Subsystem: Transport, periplasmatic